One subsystem of 645463.57 (emmamglass/PATHGENN), a genome-scale metabolic model of Clostridioides difficile R20291: 79 reactions and 112 genes.
The model file names no subsystems; reactions are grouped by the subsystem or pathway that their identifiers have in BiGG, VMH, KEGG or MetaCyc, so a group may be only a fragment of its pathway.
The model names genes by KEGG entries, such as moc:BB934_28650. These are probably homologs, not this organism's own genes.

1. Adenylate Cyclase, Nucleus, EC 4.6.1.1
   ATP -> PPi + H+ + cAMP  (cytosol)
   Genes: moc:BB934_28650 or arp:NIES39_E02730 or ssan:NX02_18145 or rhl:LPU83_pLPU83d0820 or lbo:LBWT_16550 or lfs:HFV01_24045 or dsf:UWK_00157 or mtun:MTUNDRAET4_3141 or spkc:KC8_06955 or lep:Lepto7376_1083 or oni:Osc7112_5909 or ter:Tery_3412 or oxy:HCG48_15465 or cap:CLDAP_05270 or bof:FQV39_14950 or sulr:B649_05835 or rga:RGR602_CH00817 or len:LEP3755_10520 or arp:NIES39_A07050 or aba:Acid345_2395 or mic:Mic7113_5472

2. Adenosine 3',5'-Phosphate 5'-Nucleotidohydrolase, Nucleus, EC 3.1.4.17, 3.1.4.53
   H2O + cAMP -> AMP + H+  (cytosol)
   Genes: nir:NSED_07505 or niw:Nisw_07075 or fsy:FsymDg_3445 or ccoh:SAMEA4530647_0482

3. Guanylate Cyclase, Nucleus, EC 4.6.1.1, 4.6.1.2
   GTP -> cGMP + PPi + H+  (cytosol)
   Genes: moc:BB934_28650 or arp:NIES39_E02730 or ssan:NX02_18145 or rhl:LPU83_pLPU83d0820 or lbo:LBWT_16550 or lfs:HFV01_24045 or dsf:UWK_00157 or mtun:MTUNDRAET4_3141 or spkc:KC8_06955 or lep:Lepto7376_1083 or oni:Osc7112_5909 or ter:Tery_3412 or oxy:HCG48_15465 or cap:CLDAP_05270 or bof:FQV39_14950 or sulr:B649_05835 or rga:RGR602_CH00817 or len:LEP3755_10520 or arp:NIES39_A07050 or aba:Acid345_2395 or mic:Mic7113_5472

4. Phosphoribosylaminoimidazole-Succinocarboxamide Synthetase, EC 6.3.2.6
   L-Aspartate + 5'-Phosphoribosyl-4-carboxy-5-aminoimidazole + ATP -> ADP + Phosphate + SAICAR + 2 H+  (cytosol)
   Genes: cdf:CD630_02190 or cdf:CD630_04890

5. 6-N-(1,2-Dicarboxyethyl)Amp Amp-Lyase, EC 4.3.2.2
   SAICAR <-> AICAR + Fumarate  (cytosol)
   Genes: cdc:CD196_1197

6. 6-N-(1,2-dicarboxyethyl)AMP AMP-lyase, EC 4.3.2.2
   Adenylosuccinate <-> AMP + Fumarate  (cytosol)
   Genes: cdc:CD196_1197

7. 10-Formyltetrahydrofolate:5'-phosphoribosyl-5-amino-4-, EC 2.1.2.3
   10-Formyltetrahydrofolate + AICAR <-> FAICAR + Tetrahydrofolate  (cytosol)
   Genes: cdc:CD196_0790 or cdc:CD196_0233 or lld:P620_08300

8. Phosphoribosylglycinamide Formyltransferase, EC 2.1.2.2
   10-Formyltetrahydrofolate + GAR <-> H+ + Tetrahydrofolate + N-Formyl-GAR  (cytosol)
   Genes: cdf:CD630_02220

9. Phosphoribosylformylglycinamidine Synthase, EC 6.3.5.3
   N-Formyl-GAR + H2O + ATP + L-Glutamine -> ADP + Phosphate + L-Glutamate + H+ + 5'-Phosphoribosylformylglycinamidine  (cytosol)
   Genes: hco:LOKO_01542 or cdc:CD196_0235

10. Phosphoribosylformylglycinamidine Cyclo-Ligase, EC 6.3.3.1
   5'-Phosphoribosylformylglycinamidine + ATP <-> AIR + ADP + Phosphate + H+  (cytosol)
   Genes: erm:EYR00_11420 or bpro:PMF13cell1_05378 or cdc:CD196_0231 or clt:CM240_2724

11. IMP 1,2-hydrolase (decyclizing), EC 2.1.2.3, 3.5.4.10
   FAICAR -> H2O + IMP  (cytosol)
   Genes: cdc:CD196_0790 or cdc:CD196_0233 or lld:P620_08300

12. IMP dehydrogenase, EC 1.1.1.205
   IMP + H2O + NAD <-> XMP + NADH + H+  (cytosol)
   Genes: nir:NSED_00660 or mru:mru_1208 or mfs:MFS40622_0148 or cdf:CD630_23350 or mka:MK1600

13. Xanthosine 5'-Phosphate Phosphohydrolase, EC 3.1.3.5
   H2O + XMP -> Phosphate + Xanthosine  (cytosol)
   Genes: cck:Ccar_23420 or cdc:CD196_2377 or tco:Theco_1499 or caqu:CAQU_08040

14. RXN0-363, EC 3.2.2.1, 3.2.2.8
   H2O + Xanthosine <-> D-Ribose + XAN  (cytosol)
   Genes: cdc:CD196_1605

15. Xanthosine:Orthophosphate Ribosyltransferase, EC 2.4.2.-, 2.4.2.1
   XAN + Ribose 1-phosphate -> Xanthosine + Phosphate  (cytosol)
   Genes: ols:Olsu_1422 or cdf:CD630_16600 or cdc:CD196_1084

16. Xmp:Pyrophosphate Phosphoribosyltransferase, EC 2.4.2.22, 2.4.2.8
   PRPP + XAN -> PPi + H+ + XMP  (cytosol)
   Genes: cdc:CD196_3045 or cdf:CD630_26910 or cdf:CD630_23300 or esg:EsVE80_15250

17. Gmp Synthetase, EC 6.3.4.1, 6.3.5.2
   ATP + NH3 + XMP -> PPi + AMP + 3 H+ + GMP  (cytosol)
   Genes: cdc:CD196_0211

18. 5'-AMP nucleotidase, EC 3.1.3.5
   GMP + H2O <-> Phosphate + Guanosine  (cytosol)
   Genes: cck:Ccar_23420 or cdc:CD196_2377 or tco:Theco_1499 or caqu:CAQU_08040

19. Guanosine ribohydrolase, EC 3.2.2.1
   H2O + Guanosine <-> Guanine + beta-D-Ribofuranose  (cytosol)
   Genes: cdc:CD196_1605

20. Deoxyguanosine:orthophosphate ribosyltransferase, EC 2.4.2.1, 2.4.2.4
   Guanine + deoxyribose-1-phosphate -> Deoxyguanosine + Phosphate  (cytosol)
   Genes: ols:Olsu_1422 or cdc:CD196_1084

21. Purine Nucleoside Phosphorylase, EC 2.4.2.1, 2.4.2.15
   Guanine + Ribose 1-phosphate -> Guanosine + Phosphate  (cytosol)
   Genes: ols:Olsu_1422 or cdf:CD630_16600 or cdc:CD196_1084

22. Diphosphate 5-Phospho-Alpha-D-Ribosyltransferase, EC 2.4.2.22, 2.4.2.7, 2.4.2.8
   PRPP + Guanine -> PPi + H+ + GMP  (cytosol)
   Genes: cdc:CD196_3045 or cdf:CD630_27450 or cdf:CD630_26910 or cdf:CD630_23300 or syf:Synpcc7942_2454 or esg:EsVE80_15250

23. Guanylate Kinase, EC 2.7.4.8
   ATP + H+ + GMP <-> ADP + GDP  (cytosol)
   Genes: cdf:CD630_25880

24. Guanine Deaminase, EC 3.5.4.3
   H2O + H+ + Guanine -> NH3 + XAN  (cytosol)
   Genes: cdc:CD196_1585

25. Xanthine Dehydrogenase, EC 1.1.1.204, 1.17.1.4
   H2O + NAD + XAN <-> Urate + NADH + H+  (cytosol)
   Genes: ssm:Spirs_2729 or fpla:A4U99_00270 or bsu:BSU32510 or mta:Moth_1999 or rob:CK5_30690

26. Urate,Nadh:Oxygen Oxidoreductase (5-Hydroxyisourate Forming), EC 1.14.13.113
   NADH + O2 + H+ + Urate -> 5-Hydroxyisourate + H2O + NAD  (cytosol)
   Genes: kgy:EHF36_08190

27. Hypoxanthine:Nad+ Oxidoreductase, EC 1.17.1.4
   H2O + NAD + HYXN <-> NADH + H+ + XAN  (cytosol)
   Genes: ssm:Spirs_2729 or fpla:A4U99_00270 or bsu:BSU32510 or mta:Moth_1999 or rob:CK5_30690

28. Inosinase, EC 3.2.2.1, 3.2.2.2
   H2O + Inosine <-> HYXN + beta-D-Ribofuranose  (cytosol)
   Genes: cdc:CD196_1605

29. Inosine:Phosphate Alpha-D-Ribosyltransferase, EC 2.4.2.1, 2.4.2.15
   HYXN + Ribose 1-phosphate -> Inosine + Phosphate  (cytosol)
   Genes: ols:Olsu_1422 or cdf:CD630_16600 or cdc:CD196_1084

30. 5'-AMP nucleotidase, EC 3.1.3.5, 3.1.3.99
   H2O + IMP <-> Phosphate + Inosine  (cytosol)
   Genes: cck:Ccar_23420 or cdc:CD196_2377 or tco:Theco_1499 or caqu:CAQU_08040

31. Adenosine Deaminase, EC 3.5.4.4
   H2O + H+ + Adenosine <-> NH3 + Inosine  (cytosol)
   Genes: cdc:CD196_1666

32. Deoxyinosine:orthophosphate ribosyltransferase, EC 2.4.2.1, 2.4.2.4
   HYXN + deoxyribose-1-phosphate -> Deoxyinosine + Phosphate  (cytosol)
   Genes: ols:Olsu_1422 or cdc:CD196_1084

33. Deoxyadenosine Aminohydrolase, EC 3.5.4.4
   H2O + H+ + Deoxyadenosine <-> NH3 + Deoxyinosine  (cytosol)
   Genes: cdc:CD196_1666

34. Adenine aminohydrolase, EC 3.5.4.2
   H2O + H+ + Adenine <-> NH3 + HYXN  (cytosol)
   Genes: cdc:CD196_1740

35. Hypoxanthine Phosphoribosyltransferase, EC 2.4.2.8
   PRPP + HYXN -> PPi + H+ + IMP  (cytosol)
   Genes: cdc:CD196_3045 or cdf:CD630_26910

36. ADENYLOSUCCINATE-SYNTHASE-RXN, EC 6.3.4.4
   GTP + L-Aspartate + IMP -> Phosphate + GDP + 2 H+ + Adenylosuccinate  (cytosol)
   Genes: cdc:CD196_3468

37. N-Ribosyladenine Ribohydrolase, EC 3.2.2.1, 3.2.2.7
   H2O + Adenosine <-> Adenine + beta-D-Ribofuranose  (cytosol)
   Genes: cdc:CD196_1605

38. Purine Nucleoside Phosphorylase, EC 2.4.2.1
   Adenosine + Phosphate <-> Adenine + Ribose 1-phosphate  (cytosol)
   Genes: ols:Olsu_1422 or cdf:CD630_16600 or cdc:CD196_1084

39. Deoxyadenosine:orthophosphate ribosyltransferase, EC 2.4.2.1
   Adenine + deoxyribose-1-phosphate -> Deoxyadenosine + Phosphate  (cytosol)
   Genes: ols:Olsu_1422 or cdc:CD196_1084

40. ADENPRIBOSYLTRAN-RXN, EC 2.4.2.7, 2.4.2.8
   PRPP + Adenine -> PPi + AMP + H+  (cytosol)
   Genes: cdc:CD196_3045 or cdf:CD630_27450 or cdf:CD630_26910 or syf:Synpcc7942_2454

41. GMP synthase, EC 6.3.5.2
   H2O + ATP + L-Glutamine + XMP -> PPi + AMP + L-Glutamate + 3 H+ + GMP  (cytosol)
   Genes: cdc:CD196_0211

42. Atp:Damp Phosphotransferase, EC 2.7.4.11, 2.7.4.3
   dAMP + ATP + H+ <-> dADP + ADP  (cytosol)
   Genes: cdc:CD196_0100

43. 2'-Deoxyadenosine 5'-diphosphate:oxidized-thioredoxin, EC 1.17.4.1
   ADP + trdrd <-> H2O + dADP + trdox  (cytosol)
   Genes: cdc:CD196_1123 or cdc:CD196_2783 or cdc:CD196_2782

44. dATP:pyruvate 2-O-phosphotransferase, EC 2.7.1.40
   Phosphoenolpyruvate + H+ + dADP <-> Pyruvate + dATP  (cytosol)
   Genes: cdc:CD196_3170

45. GTP:pyruvate 2-O-phosphotransferase, EC 2.7.1.40
   GDP + Phosphoenolpyruvate + H+ <-> Pyruvate + GTP  (cytosol)
   Genes: cdc:CD196_3170

46. dATP:pyruvate O2-phosphotransferase, EC 2.7.1.40
   Phosphoenolpyruvate + H+ + dGDP <-> Pyruvate + dGTP  (cytosol)
   Genes: cdc:CD196_3170

47. 2'-Deoxyguanosine 5'-triphosphate diphosphohydrolase, EC 3.6.1.-, 3.6.1.19
   H2O + dGTP -> PPi + 2 H+ + dGMP  (cytosol)
   Genes: cst:CLOST_0588 or fat:DVK85_12320 or ntr:B0W44_04475

48. 2'-Deoxyguanosine 5'-monophosphate phosphohydrolase, EC 3.1.3.5
   dGMP + H2O -> Phosphate + Deoxyguanosine  (cytosol)
   Genes: cck:Ccar_23420 or cdc:CD196_2377 or tco:Theco_1499 or caqu:CAQU_08040

49. Dgmp Phosphotransferase, EC 2.7.4.12, 2.7.4.8
   ATP + H+ + dGMP <-> ADP + dGDP  (cytosol)
   Genes: cdf:CD630_25880

50. 2'-Deoxyguanosine 5'-diphosphate:oxidized-thioredoxin, EC 1.17.4.1
   GDP + trdrd <-> H2O + dGDP + trdox  (cytosol)
   Genes: cdc:CD196_1123 or cdc:CD196_2783 or cdc:CD196_2782

51. Adenylokinase, EC 2.7.4.3
   ATP + AMP + H+ <-> 2 ADP  (cytosol)
   Genes: cdc:CD196_0100

52. Gtp Diphosphokinase, EC 2.7.6.5
   ATP + GTP <-> Guanosine 5'-triphosphate,3'-diphosphate + AMP + 2 H+  (cytosol)
   Genes: aqt:FN924_06445 or cdf:CD630_03450 or cdf:CD630_27440

53. Guanosine-5'-Triphosphate,3'-Diphosphate Pyrophosphatase, EC 3.6.1.11, 3.6.1.40
   H2O + Guanosine 5'-triphosphate,3'-diphosphate -> Guanosine 3',5'-bis(diphosphate) + Phosphate + H+  (cytosol)
   Genes: cdf:CD630_34910 or tid:Thein_0147

54. Guanosine-3',5'-bis(diphosphate) 3'-pyrophosphohydrolase, EC 3.1.7.2
   H2O + Guanosine 3',5'-bis(diphosphate) -> PPi + GDP  (cytosol)
   Genes: cdf:CD630_27440

55. 2',3'-Cyclic GMP 3'-nucleotidohydrolase, EC 3.1.4.16
   2',3'-Cyclic GMP + H2O <-> Gp + H+  (cytosol)
   Genes: psor:RSJ16_04590 or cck:Ccar_23420 or psor:RSJ16_04585

56. 3'-nucleotidase (GMP), EC 3.1.3.6
   H2O + Gp -> Phosphate + Guanosine  (cytosol)
   Genes: psor:RSJ16_04590 or cck:Ccar_23420 or psor:RSJ16_04585

57. 2',3'-Cyclic AMP 3'-nucleotidohydrolase, EC 3.1.4.16
   2',3'-Cyclic AMP + H2O <-> 3'-AMP + H+  (cytosol)
   Genes: psor:RSJ16_04590 or cck:Ccar_23420 or psor:RSJ16_04585

58. 3'-Adenosine monophosphate phosphohydrolase, EC 3.1.3.6
   H2O + 3'-AMP -> Phosphate + Adenosine  (cytosol)
   Genes: psor:RSJ16_04590 or cck:Ccar_23420 or psor:RSJ16_04585

59. 3.6.4.9-RXN, EC 3.6.1.15, 3.6.1.3, 3.6.1.5
   H2O + ATP -> ADP + Phosphate + H+  (cytosol)
   Genes: cdc:CD196_1979 or dvl:Dvul_0060 or arf:AR1Y2_1817 or saf:SULAZ_1426 or aaxa:NCTC10138_00241 or cia:BEN51_12455 or lacs:H4075_07010 or csb:CLSA_c42790

60. Adp-Ribose Pyrophosphatase, EC 3.6.1.-, 3.6.1.13, 3.6.1.21
   ADPribose + H2O -> AMP + 2 H+ + ribose-5-phosphate  (cytosol)
   Genes: cdf:CD630_12200 or mla:Mlab_0185 or erwi:GN242_01520 or phy:AJ81_03485 or cdf:CD630_17650

61. 5'-Nucleotidase, EC 3.1.3.5
   H2O + AMP -> Phosphate + Adenosine  (cytosol)
   Genes: cck:Ccar_23420 or cdc:CD196_2377 or tco:Theco_1499 or caqu:CAQU_08040

62. 2'-Deoxyadenosine 5'-monophosphate phosphohydrolase, EC 3.1.3.5
   H2O + dAMP -> Phosphate + Deoxyadenosine  (cytosol)
   Genes: cck:Ccar_23420 or cdc:CD196_2377 or tco:Theco_1499 or caqu:CAQU_08040

63. Sulfate Adenylyltransferase, EC 2.7.7.4
   PPi + APS -> Sulfate + ATP  (cytosol)
   Genes: age:AA314_06455 or cace:CACET_c13400 or azz:DEW08_13305 or siw:GH266_22410 or ebi:EbC_35320 or dvn:HQ394_03370

64. Adenylylsulfate Kinase, EC 2.7.1.25
   ATP + APS <-> ADP + 3-phosphoadenylylsulfate + H+  (cytosol)
   Genes: age:AA314_06455 or cace:CACET_c13400 or azz:DEW08_13305 or siw:GH266_22410 or dvn:HQ394_03370

65. 5-carboxyamino-1-(5-phospho-D-ribosyl)imidazole carboxymutase, EC 5.4.99.18
   5'-Phosphoribosyl-4-carboxy-5-aminoimidazole -> 5-phosphoribosyl-5-carboxyaminoimidazole + H+  (cytosol)
   Genes: cdf:CD630_02180 or apr:Apre_1105

66. 1-(5'-Phosphoribosyl)-5-Amino-4-Imidazolecarboxamide:Pyrophosphate Phosphoribosyltransferase, EC 2.4.2.7
   5-Amino-4-imidazolecarboxyamide + PRPP -> AICAR + PPi + H+  (cytosol)
   Genes: cdf:CD630_27450 or syf:Synpcc7942_2454

67. P1,P4-Bis(5'-nucleosyl)-tetraphosphate nucleotidohydrolase, EC 3.6.1.17
   XppppX + H2O -> XTP + H+ + XMP  (cytosol)
   Genes: tth:TT_C1859

68. XTP pyrophosphohydrolase, EC 3.6.1.-, 3.6.1.19, 3.6.1.66
   XTP + H2O -> PPi + 2 H+ + XMP  (cytosol)
   Genes: cst:CLOST_0588 or fat:DVK85_12320 or ntr:B0W44_04475

69. Bis(5'-Nucleosyl)-Tetraphosphatase (Asymmetrical), EC 3.6.1.17
   GppppG + H2O -> GTP + H+ + GMP  (cytosol)
   Genes: tth:TT_C1859

70. Bis(5'-Adenosyl)-Triphosphatase, EC 3.6.1.29
   ApppA + H2O -> ADP + AMP + H+  (cytosol)
   Genes: kdi:Krodi_0287

71. 2'-Deoxyinosine-5'-triphosphate pyrophosphohydrolase, EC 3.6.1.-, 3.6.1.19
   dITP + H2O -> dIMP + PPi + 2 H+  (cytosol)
   Genes: cst:CLOST_0588 or fat:DVK85_12320 or ntr:B0W44_04475

72. GTP diphosphohydrolase (diphosphate-forming), EC 3.6.1.19, 3.6.1.8
   H2O + GTP -> PPi + 2 H+ + GMP  (cytosol)
   Genes: cst:CLOST_0588 or fat:DVK85_12320 or ntr:B0W44_04475

73. Inosine 5'-triphosphate pyrophosphohydrolase, EC 3.6.1.-, 3.6.1.19, 3.6.1.8
   H2O + ITP -> PPi + 2 H+ + IMP  (cytosol)
   Genes: cst:CLOST_0588 or fat:DVK85_12320 or ntr:B0W44_04475

74. APS:ATP adenylyltransferase, EC 2.7.7.53
   ATP + APS -> Sulfate + H+ + AppppA  (cytosol)
   Genes: mets:DK389_12320

75. P1,P4-Bis(5'-Adenosyl)-Tetraphosphate Adenylohydrolase, EC 3.6.1.17, 3.6.1.61
   AppppA + H2O <-> ATP + AMP + H+  (cytosol)
   Genes: dmr:Deima_2556 or tth:TT_C1859

76. ADP:ATP adenylyltransferase, EC 2.7.7.53
   ATP + ADP -> Phosphate + H+ + AppppA  (cytosol)
   Genes: mets:DK389_12320

77. Allantoate deiminase, EC 3.5.3.9
   Allantoate + H2O + 2 H+ <-> Ureidoglycine + CO2 + NH3  (cytosol)
   Genes: cdc:CD196_1897

78. Glutamine Ribosylpyrophosphate 5-Phosphate Amidotransferase, EC 2.4.2.14
   H2O + L-Glutamine + PRPP -> PPi + L-Glutamate + H+ + 5-Phosphoribosylamine  (cytosol)
   Genes: cdf:CD630_02200

79. Phosphoribosylglycinamide Synthetase, EC 6.3.4.13
   5-Phosphoribosylamine + ATP + Glycine -> GAR + ADP + Phosphate + H+  (cytosol)
   Genes: cdc:CD196_0234

Subsystem: Purine metabolism